# Metabolic pathways - Sulfurimonas autotrophica (part 2 of 5)
KEGG pathway sua01100
Organism: Sulfurimonas autotrophica (Prokaryotes > Bacteria > Campylobacterota > Sulfurimonas)
Projected from a reference pathway through KEGG orthologs, so not all of it need apply to this organism.

[Tryptophan biosynthesis, chorismate => tryptophan (module M00023, complete in this genome)]
4. 1-(2-Carboxyphenylamino)-1-deoxy-D-ribulose 5-phosphate <=> Indoleglycerol phosphate. 1-(2-Carboxyphenylamino)-1-deoxy-D-ribulose 5-phosphate <=> Indoleglycerol phosphate + CO2 + H2O (R03508, EC 4.1.1.48). Catalysed by indole-3-glycerol phosphate synthase: Saut_0750.
5. Indoleglycerol phosphate <=> L-Tryptophan. L-Serine + Indoleglycerol phosphate <=> L-Tryptophan + D-Glyceraldehyde 3-phosphate + H2O (R02722, EC 4.2.1.20). Catalysed by tryptophan synthase alpha chain: Saut_1743; tryptophan synthase beta chain: Saut_1232.

[Threonine biosynthesis, aspartate => homoserine => threonine (module M00018, complete in this genome)]
1. L-Aspartate <=> 4-Phospho-L-aspartate. Reaction R00480 (Saut_1702), as in step 1 of module M00016.
2. 4-Phospho-L-aspartate <=> L-Aspartate 4-semialdehyde. Reaction R02291 (Saut_0664), as in step 2 of module M00016.
3. L-Aspartate 4-semialdehyde <=> L-Homoserine. L-Homoserine + NAD+ <=> L-Aspartate 4-semialdehyde + NADH + H+ (R01773, EC 1.1.1.3). Catalysed by homoserine dehydrogenase: Saut_1911. Alternatively: L-Homoserine + NADP+ <=> L-Aspartate 4-semialdehyde + NADPH + H+ (R01775, EC 1.1.1.3). Catalysed by homoserine dehydrogenase: Saut_1911.
4. L-Homoserine <=> O-Phospho-L-homoserine. ATP + L-Homoserine <=> ADP + O-Phospho-L-homoserine (R01771, EC 2.7.1.39). Catalysed by homoserine kinase: Saut_0700; homoserine kinase type II: Saut_0089.
5. O-Phospho-L-homoserine <=> L-Threonine. O-Phospho-L-homoserine + H2O <=> L-Threonine + Orthophosphate (R01466, EC 4.2.3.1). Catalysed by threonine synthase: Saut_0814.

[Denitrification, nitrate => nitrogen (module M00529, complete in this genome)]
1. Nitrate <=> Nitrite. Nitrite + Acceptor + H2O <=> Nitrate + Reduced acceptor (R00798, EC 1.7.99.-). Catalysed by nitrate reductase (cytochrome): Saut_1251; nitrate reductase (cytochrome), electron transfer subunit: Saut_1248.
Alternative to step 1: Nitrate <=> Nitrite. 2 Ferrocytochrome + Nitrate <=> 2 Ferricytochrome + Nitrite + H2O (R03071, EC 1.9.6.1). Catalysed by nitrate reductase (cytochrome): Saut_1251.
2. Nitrite <=> Nitric oxide. Nitric oxide + H2O + Ferricytochrome c <=> Nitrite + Ferrocytochrome c + H+ (R00783, EC 1.7.2.1). Catalysed by nitrite reductase (NO-forming) / hydroxylamine reductase: Saut_0839. Alternatively: Nitric oxide + H2O + Oxidized azurin <=> Nitrite + Reduced azurin + H+ (R00785, EC 1.7.2.1). Catalysed by nitrite reductase (NO-forming) / hydroxylamine reductase: Saut_0839.
3. Nitric oxide <=> Nitrous oxide. 2 Nitric oxide + 2 Ferrocytochrome c + 2 H+ <=> Nitrous oxide + 2 Ferricytochrome c + H2O (R00294, EC 1.7.2.5). Catalysed by nitric oxide reductase subunit C: Saut_0414, Saut_0842; nitric oxide reductase subunit B: Saut_0415, Saut_0841.
4. Nitrous oxide <=> Nitrogen. Nitrogen + 2 Ferricytochrome c + H2O <=> Nitrous oxide + 2 Ferrocytochrome c + 2 H+ (R02804, EC 1.7.2.4). Catalysed by nitrous-oxide reductase: Saut_1988.

[Ornithine biosynthesis, glutamate => ornithine (module M00028, complete in this genome)]
1. L-Glutamate <=> N-Acetyl-L-glutamate. Acetyl-CoA + L-Glutamate <=> CoA + N-Acetyl-L-glutamate (R00259, EC 2.3.1.1). Catalysed by amino-acid N-acetyltransferase: Saut_1144; glutamate N-acetyltransferase / amino-acid N-acetyltransferase: N-acetylglutamate synthase (Saut_0577).
2. N-Acetyl-L-glutamate <=> N-Acetyl-L-glutamate 5-phosphate. ATP + N-Acetyl-L-glutamate <=> ADP + N-Acetyl-L-glutamate 5-phosphate (R02649, EC 2.7.2.8). Catalysed by acetylglutamate kinase: Saut_0901.
3. N-Acetyl-L-glutamate 5-phosphate <=> N-Acetyl-L-glutamate 5-semialdehyde. N-Acetyl-L-glutamate 5-semialdehyde + Orthophosphate + NADP+ <=> N-Acetyl-L-glutamate 5-phosphate + NADPH + H+ (R03443, EC 1.2.1.38). Catalysed by N-acetyl-gamma-glutamyl-phosphate reductase: Saut_0622.
4. N-Acetyl-L-glutamate 5-semialdehyde <=> N-Acetylornithine. N-Acetylornithine + 2-Oxoglutarate <=> N-Acetyl-L-glutamate 5-semialdehyde + L-Glutamate (R02283, EC 2.6.1.11). Catalysed by acetylornithine/N-succinyldiaminopimelate aminotransferase: Saut_1370.
5. N-Acetylornithine <=> L-Ornithine. N-Acetylornithine + L-Glutamate <=> L-Ornithine + N-Acetyl-L-glutamate (R02282, EC 2.3.1.35). Catalysed by glutamate N-acetyltransferase / amino-acid N-acetyltransferase: N-acetylglutamate synthase.

[Guanine ribonucleotide biosynthesis, IMP => GDP,GTP (module M00050, complete in this genome)]
1. IMP <=> Xanthosine 5'-phosphate. IMP + NAD+ + H2O <=> Xanthosine 5'-phosphate + NADH + H+ (R01130, EC 1.1.1.205). Catalysed by IMP dehydrogenase: Saut_0792.
2. Xanthosine 5'-phosphate <=> GMP. ATP + Xanthosine 5'-phosphate + Ammonia <=> AMP + Diphosphate + GMP (R01230, EC 6.3.5.2). Catalysed by GMP synthase (glutamine-hydrolysing): Saut_1786. Alternatively: ATP + Xanthosine 5'-phosphate + L-Glutamine + H2O <=> AMP + Diphosphate + GMP + L-Glutamate (R01231, EC 6.3.5.2). Catalysed by GMP synthase (glutamine-hydrolysing): Saut_1786.
3. GMP <=> GDP. ATP + GMP <=> ADP + GDP (R00332, EC 2.7.4.8). Catalysed by guanylate kinase: Saut_0405.
4. GDP <=> GTP. ATP + GDP <=> ADP + GTP (R00330, EC 2.7.4.6). Catalysed by nucleoside-diphosphate kinase: Saut_0512.

[Pyrimidine ribonucleotide biosynthesis, UMP => UDP/UTP,CDP/CTP (module M00052, complete in this genome)]
1. UMP <=> UDP. ATP + UMP <=> ADP + UDP (R00158, EC 2.7.4.22). Catalysed by uridylate kinase: Saut_0736.
2. UDP <=> UTP. ATP + UDP <=> ADP + UTP (R00156, EC 2.7.4.6). Catalysed by nucleoside-diphosphate kinase: Saut_0512.
3. UTP <=> CTP. ATP + UTP + Ammonia <=> ADP + Orthophosphate + CTP (R00571, EC 6.3.4.2). Catalysed by CTP synthase: Saut_2142. Alternatively: ATP + UTP + L-Glutamine + H2O <=> ADP + Orthophosphate + CTP + L-Glutamate (R00573, EC 6.3.4.2). Catalysed by CTP synthase: Saut_2142.
4. CTP <=> CDP. ATP + CDP <=> ADP + CTP (R00570, EC 2.7.4.6). Catalysed by nucleoside-diphosphate kinase: Saut_0512.

[ADP-LDmanHep biosynthesis, sedoheptulose-7P => ADP-LDmanHep (module M00064, complete in this genome)]
1. Sedoheptulose 7-phosphate <=> D-glycero-beta-D-manno-Heptose 7-phosphate (R05645, EC 5.3.1.28). Catalysed by D-sedoheptulose 7-phosphate isomerase: Saut_1575.
2. D-glycero-beta-D-manno-Heptose 7-phosphate <=> D-glycero-beta-D-manno-Heptose 1,7-bisphosphate. ATP + D-glycero-beta-D-manno-Heptose 7-phosphate <=> ADP + D-glycero-beta-D-manno-Heptose 1,7-bisphosphate (R05646, EC 2.7.1.167). Catalysed by D-beta-D-heptose 7-phosphate kinase / D-beta-D-heptose 1-phosphate adenosyltransferase: D-alpha (Saut_1568).
3. D-glycero-beta-D-manno-Heptose 1,7-bisphosphate <=> D-glycero-beta-D-manno-Heptose 1-phosphate. D-glycero-beta-D-manno-Heptose 1,7-bisphosphate + H2O <=> D-glycero-beta-D-manno-Heptose 1-phosphate + Orthophosphate (R05647, EC 3.1.3.82). Catalysed by D-glycero-D-manno-heptose 1,7-bisphosphate phosphatase: Saut_1574.
4. D-glycero-beta-D-manno-Heptose 1-phosphate <=> ADP-D-glycero-beta-D-manno-heptose. ATP + D-glycero-beta-D-manno-Heptose 1-phosphate <=> Diphosphate + ADP-D-glycero-beta-D-manno-heptose (R05644, EC 2.7.7.70). Catalysed by D-beta-D-heptose 7-phosphate kinase / D-beta-D-heptose 1-phosphate adenosyltransferase: D-alpha.
5. ADP-D-glycero-beta-D-manno-heptose <=> ADP-L-glycero-beta-D-manno-heptose (R05176, EC 5.1.3.20). Catalysed by ADP-L-glycero-D-manno-heptose 6-epimerase: Saut_1569.

[NAD biosynthesis, aspartate => quinolinate => NAD (module M00115, complete in this genome)]
1. L-Aspartate <=> Iminoaspartate. L-Aspartate + Oxygen <=> Iminoaspartate + Hydrogen peroxide (R00481, EC 1.4.3.16). Catalysed by L-aspartate oxidase: Saut_1788.
2. Iminoaspartate <=> Quinolinate. Quinolinate + 2 H2O + Orthophosphate <=> Iminoaspartate + Glycerone phosphate (R04292, EC 2.5.1.72). Catalysed by quinolinate synthase: Saut_0693.
3. Quinolinate <=> Nicotinate D-ribonucleotide. Nicotinate D-ribonucleotide + Diphosphate + CO2 <=> Quinolinate + 5-Phospho-alpha-D-ribose 1-diphosphate (R03348, EC 2.4.2.19). Catalysed by nicotinate-nucleotide pyrophosphorylase (carboxylating): Saut_0694.
4. Nicotinate D-ribonucleotide <=> Deamino-NAD+. ATP + Nicotinate D-ribonucleotide <=> Diphosphate + Deamino-NAD+ (R03005, EC 2.7.7.18). Catalysed by nicotinate-nucleotide adenylyltransferase: Saut_0530.
5. Deamino-NAD+ <=> NAD+. ATP + Deamino-NAD+ + Ammonia <=> AMP + Diphosphate + NAD+ (R00189, EC 6.3.1.5). Catalysed by NAD+ synthase: Saut_0895.

[Pantothenate biosynthesis, valine/L-aspartate => pantothenate (module M00119, complete in this genome)]
1. L-Valine <=> 3-Methyl-2-oxobutanoic acid. Reaction R01214 (Saut_1862), as in step 5 of module M00019.
2. 3-Methyl-2-oxobutanoic acid <=> 2-Dehydropantoate. 5,10-Methylenetetrahydrofolate + 3-Methyl-2-oxobutanoic acid + H2O <=> Tetrahydrofolate + 2-Dehydropantoate (R01226, EC 2.1.2.11). Catalysed by 3-methyl-2-oxobutanoate hydroxymethyltransferase: Saut_1741.
3. 2-Dehydropantoate <=> (R)-Pantoate. (R)-Pantoate + NADP+ <=> 2-Dehydropantoate + NADPH + H+ (R02472, EC 1.1.1.169). Catalysed by 2-dehydropantoate 2-reductase: Saut_0119.
4. New starting compound: L-Aspartate <=> beta-Alanine. L-Aspartate <=> beta-Alanine + CO2 (R00489, EC 4.1.1.11). Catalysed by aspartate 1-decarboxylase: Saut_0299.
5. (R)-Pantoate + beta-Alanine <=> Pantothenate. ATP + (R)-Pantoate + beta-Alanine <=> AMP + Diphosphate + Pantothenate (R02473, EC 6.3.2.1). Catalysed by pantoate--beta-alanine ligase: Saut_0327.

[Pentose phosphate pathway, non-oxidative phase, fructose-6P => ribose-5P (module M00007, complete in this genome)]
1. D-Fructose 6-phosphate + D-Glyceraldehyde 3-phosphate <=> D-Erythrose 4-phosphate + D-Xylulose 5-phosphate (R01067, EC 2.2.1.1). Catalysed by transketolase: Saut_0303, Saut_1502, Saut_1503.
2. D-Erythrose 4-phosphate + D-Fructose 6-phosphate <=> Sedoheptulose 7-phosphate + D-Glyceraldehyde 3-phosphate. Sedoheptulose 7-phosphate + D-Glyceraldehyde 3-phosphate <=> D-Erythrose 4-phosphate + D-Fructose 6-phosphate (R08575, EC 2.2.1.2). Catalysed by transaldolase: Saut_1656.
3. Sedoheptulose 7-phosphate + D-Glyceraldehyde 3-phosphate <=> D-Ribose 5-phosphate + D-Xylulose 5-phosphate (R01641, EC 2.2.1.1). Catalysed by transketolase: Saut_0303, Saut_1502, Saut_1503.
4. D-Xylulose 5-phosphate <=> D-Ribulose 5-phosphate. D-Ribulose 5-phosphate <=> D-Xylulose 5-phosphate (R01529, EC 5.1.3.1). Catalysed by ribulose-phosphate 3-epimerase: Saut_0572.
5. D-Ribulose 5-phosphate <=> D-Ribose 5-phosphate. D-Ribose 5-phosphate <=> D-Ribulose 5-phosphate (R01056, EC 5.3.1.6). Catalysed by ribose 5-phosphate isomerase B: Saut_1229.

[Coenzyme A biosynthesis, pantothenate => CoA (module M00120, complete in this genome)]
1. Pantothenate <=> D-4'-Phosphopantothenate. ATP + Pantothenate <=> ADP + D-4'-Phosphopantothenate (R03018, EC 2.7.1.33). Catalysed by type III pantothenate kinase: Saut_0954.
2. D-4'-Phosphopantothenate <=> (R)-4'-Phosphopantothenoyl-L-cysteine. CTP + D-4'-Phosphopantothenate + L-Cysteine <=> CMP + Diphosphate + (R)-4'-Phosphopantothenoyl-L-cysteine (R04231, EC 6.3.2.5). Catalysed by phosphopantothenoylcysteine decarboxylase / phosphopantothenate---cysteine ligase: Saut_1284.
3. (R)-4'-Phosphopantothenoyl-L-cysteine <=> Pantetheine 4'-phosphate. (R)-4'-Phosphopantothenoyl-L-cysteine <=> Pantetheine 4'-phosphate + CO2 (R03269, EC 4.1.1.36). Catalysed by phosphopantothenoylcysteine decarboxylase / phosphopantothenate---cysteine ligase: Saut_1284.
4. Pantetheine 4'-phosphate <=> Dephospho-CoA. ATP + Pantetheine 4'-phosphate <=> Diphosphate + Dephospho-CoA (R03035, EC 2.7.7.3). Catalysed by pantetheine-phosphate adenylyltransferase: Saut_1101.
5. Dephospho-CoA <=> CoA. ATP + Dephospho-CoA <=> ADP + CoA (R00130, EC 2.7.1.24). Catalysed by dephospho-CoA kinase: Saut_2125.

[Biotin biosynthesis, pimeloyl-ACP/CoA => biotin (module M00123, complete in this genome)]
1. Pimeloyl-[acyl-carrier protein] <=> 8-Amino-7-oxononanoate. Pimeloyl-[acyl-carrier protein] + L-Alanine <=> 8-Amino-7-oxononanoate + Acyl-carrier protein + CO2 (R10124, EC 2.3.1.47). Catalysed by 8-amino-7-oxononanoate synthase: Saut_1882.
2. New starting compound: Pimeloyl-CoA <=> 8-Amino-7-oxononanoate. Pimeloyl-CoA + L-Alanine <=> 8-Amino-7-oxononanoate + CoA + CO2 (R03210, EC 2.3.1.47). Catalysed by 8-amino-7-oxononanoate synthase: Saut_1882.
3. 8-Amino-7-oxononanoate <=> 7,8-Diaminononanoate. S-Adenosyl-L-methionine + 8-Amino-7-oxononanoate <=> S-Adenosyl-4-methylthio-2-oxobutanoate + 7,8-Diaminononanoate (R03231, EC 2.6.1.62). Catalysed by adenosylmethionine---8-amino-7-oxononanoate aminotransferase: Saut_1414.
4. 7,8-Diaminononanoate <=> Dethiobiotin. ATP + 7,8-Diaminononanoate + CO2 <=> ADP + Orthophosphate + Dethiobiotin (R03182, EC 6.3.3.3). Catalysed by dethiobiotin synthetase: Saut_1660.
5. Dethiobiotin <=> Biotin. Dethiobiotin + Sulfur donor + 2 S-Adenosyl-L-methionine + 2 e- + 2 H+ <=> Biotin + 2 L-Methionine + 2 5'-Deoxyadenosine (R01078, EC 2.8.1.6). Catalysed by biotin synthase: Saut_0124.

[Molybdenum cofactor biosynthesis, GTP => molybdenum cofactor (module M00880, complete in this genome)]
1. GTP <=> (8S)-3',8-Cyclo-7,8-dihydroguanosine 5'-triphosphate. GTP + S-Adenosyl-L-methionine + Reduced acceptor <=> (8S)-3',8-Cyclo-7,8-dihydroguanosine 5'-triphosphate + 5'-Deoxyadenosine + L-Methionine + Acceptor (R09394, EC 4.1.99.22). Catalysed by GTP 3',8-cyclase: Saut_1923.
2. (8S)-3',8-Cyclo-7,8-dihydroguanosine 5'-triphosphate <=> Precursor Z. (8S)-3',8-Cyclo-7,8-dihydroguanosine 5'-triphosphate + H2O <=> Precursor Z + Diphosphate (R11372, EC 4.6.1.17). Catalysed by cyclic pyranopterin monophosphate synthase: Saut_2090.
3. Precursor Z <=> Molybdopterin. Precursor Z + 2 Thiocarboxy-[sulfur-carrier protein] <=> Molybdopterin + 2 Sulfur-carrier protein (R09395, EC 2.8.1.12). Catalysed by molybdopterin synthase catalytic subunit: Saut_0207.
4. Molybdopterin <=> Adenylated molybdopterin. ATP + Molybdopterin <=> Diphosphate + Adenylated molybdopterin (R09726, EC 2.7.7.75). Catalysed by molybdopterin adenylyltransferase: Saut_1262.
5. Adenylated molybdopterin <=> Molybdoenzyme molybdenum cofactor. Adenylated molybdopterin + Molybdate <=> Molybdoenzyme molybdenum cofactor + AMP + H2O (R09735, EC 2.10.1.1). Catalysed by molybdopterin molybdotransferase: Saut_0208, Saut_1920.

[Menaquinone biosynthesis, modified futalosine pathway (module M00931, complete in this genome)]
1. Chorismate <=> 3-[(1-Carboxyvinyl)oxy]benzoate. Chorismate <=> 3-[(1-Carboxyvinyl)oxy]benzoate + H2O (R10666, EC 4.2.1.151). Catalysed by chorismate dehydratase: Saut_0205.
2. 3-[(1-Carboxyvinyl)oxy]benzoate <=> 6-Amino-6-deoxyfutalosine. S-Adenosyl-L-methionine + 3-[(1-Carboxyvinyl)oxy]benzoate + H2O <=> 6-Amino-6-deoxyfutalosine + L-Methionine + HCO3- (R10667, EC 2.5.1.120). Catalysed by aminodeoxyfutalosine synthase: Saut_1516.
3. 6-Amino-6-deoxyfutalosine <=> Dehypoxanthine futalosine. 6-Amino-6-deoxyfutalosine + H2O <=> Dehypoxanthine futalosine + Adenine (R10668, EC 3.2.2.30). Catalysed by adenosylhomocysteine/aminodeoxyfutalosine nucleosidase: Saut_0788.
4. Dehypoxanthine futalosine <=> Cyclic dehypoxanthine futalosine. Dehypoxanthine futalosine + S-Adenosyl-L-methionine <=> Cyclic dehypoxanthine futalosine + 5'-Deoxyadenosine + L-Methionine (R08588, EC 1.21.98.1). Catalysed by cyclic dehypoxanthinyl futalosine synthase: Saut_0374.
5. Cyclic dehypoxanthine futalosine <=> 1,4-Dihydroxy-6-naphthoate. Cyclic dehypoxanthine futalosine <=> 1,4-Dihydroxy-6-naphthoate + Glycerone (R08589, EC 4.1.99.29). Catalysed by 5,8-dihydroxy-2-naphthoate synthase: Saut_0105.

[Adenine ribonucleotide biosynthesis, IMP => ADP,ATP (module M00049, complete in this genome)]
1. IMP <=> N6-(1,2-Dicarboxyethyl)-AMP. GTP + IMP + L-Aspartate <=> GDP + Orthophosphate + N6-(1,2-Dicarboxyethyl)-AMP (R01135, EC 6.3.4.4). Catalysed by adenylosuccinate synthase: Saut_1970.
2. N6-(1,2-Dicarboxyethyl)-AMP <=> AMP. N6-(1,2-Dicarboxyethyl)-AMP <=> Fumarate + AMP (R01083, EC 4.3.2.2). Catalysed by adenylosuccinate lyase: Saut_2156.
3. AMP <=> ADP. ATP + AMP <=> 2 ADP (R00127, EC 2.7.4.3). Catalysed by adenylate kinase: Saut_1195, Saut_1197.
4. ADP <=> ATP. ATP + NDP <=> ADP + Nucleoside triphosphate (R00331, EC 2.7.4.6). Catalysed by nucleoside-diphosphate kinase: Saut_0512.

[CMP-KDO biosynthesis, ribulose-5P => CMP-KDO (module M00063, complete in this genome)]
1. D-Ribulose 5-phosphate <=> D-Arabinose 5-phosphate. D-Arabinose 5-phosphate <=> D-Ribulose 5-phosphate (R01530, EC 5.3.1.13). Catalysed by arabinose-5-phosphate isomerase: Saut_0198.
2. D-Arabinose 5-phosphate <=> 3-Deoxy-D-manno-octulosonate 8-phosphate. 3-Deoxy-D-manno-octulosonate 8-phosphate + Orthophosphate <=> Phosphoenolpyruvate + D-Arabinose 5-phosphate + H2O (R03254, EC 2.5.1.55). Catalysed by 2-dehydro-3-deoxyphosphooctonate aldolase (KDO 8-P synthase): Saut_0370.
3. 3-Deoxy-D-manno-octulosonate 8-phosphate <=> 3-Deoxy-D-manno-octulosonate. 3-Deoxy-D-manno-octulosonate 8-phosphate + H2O <=> 3-Deoxy-D-manno-octulosonate + Orthophosphate (R03350, EC 3.1.3.45). Catalysed by 3-deoxy-D-manno-octulosonate 8-phosphate phosphatase (KDO 8-P phosphatase): Saut_1148.
4. 3-Deoxy-D-manno-octulosonate <=> CMP-3-deoxy-D-manno-octulosonate. CTP + 3-Deoxy-D-manno-octulosonate <=> Diphosphate + CMP-3-deoxy-D-manno-octulosonate (R03351, EC 2.7.7.38). Catalysed by 3-deoxy-manno-octulosonate cytidylyltransferase (CMP-KDO synthetase): Saut_0746.

[Leucine biosynthesis, 2-oxoisovalerate => 2-oxoisocaproate (module M00432, complete in this genome)]
1. 3-Methyl-2-oxobutanoic acid + Acetyl-CoA <=> alpha-Isopropylmalate. alpha-Isopropylmalate + CoA <=> Acetyl-CoA + 3-Methyl-2-oxobutanoic acid + H2O (R01213, EC 2.3.3.13). Catalysed by 2-isopropylmalate synthase: Saut_1879.
2. alpha-Isopropylmalate => (2R,3S)-3-Isopropylmalate. alpha-Isopropylmalate <=> 2-Isopropylmaleate + H2O (R03968, EC 4.2.1.33). Catalysed by 3-isopropylmalate/(R)-2-methylmalate dehydratase large subunit: Saut_2088; 3-isopropylmalate/(R)-2-methylmalate dehydratase small subunit: Saut_1214. Then: (2R,3S)-3-Isopropylmalate <=> 2-Isopropylmaleate + H2O (R04001, EC 4.2.1.33). Catalysed by 3-isopropylmalate/(R)-2-methylmalate dehydratase large subunit: Saut_2088; 3-isopropylmalate/(R)-2-methylmalate dehydratase small subunit: Saut_1214.
3. (2R,3S)-3-Isopropylmalate <=> 4-Methyl-2-oxopentanoate. (2R,3S)-3-Isopropylmalate + NAD+ <=> (2S)-2-Isopropyl-3-oxosuccinate + NADH + H+ (R04426, EC 1.1.1.85). Catalysed by 3-isopropylmalate dehydrogenase: Saut_1213. Then: 4-Methyl-2-oxopentanoate + CO2 <=> (2S)-2-Isopropyl-3-oxosuccinate (R01652). Non-enzymatic.

[Pyruvate oxidation, pyruvate => acetyl-CoA (module M00307, complete in this genome)]
1. Pyruvate + Thiamin diphosphate => 2-(alpha-Hydroxyethyl)thiamine diphosphate. Pyruvate + Thiamin diphosphate <=> 2-(alpha-Hydroxyethyl)thiamine diphosphate + CO2 (R00014, EC 1.2.4.1, 2.2.1.6). Catalysed by pyruvate dehydrogenase E1 component subunit alpha: Saut_0483, Saut_0557; pyruvate dehydrogenase E1 component subunit beta: Saut_0484, Saut_0558; acetolactate synthase I/II/III large subunit: Saut_1091; acetolactate synthase I/III small subunit: Saut_1092.
2. 2-(alpha-Hydroxyethyl)thiamine diphosphate + Enzyme N6-(lipoyl)lysine <=> [Dihydrolipoyllysine-residue acetyltransferase] S-acetyldihydrolipoyllysine + Thiamin diphosphate (R03270, EC 1.2.4.1). Catalysed by pyruvate dehydrogenase E1 component subunit alpha: Saut_0483, Saut_0557; pyruvate dehydrogenase E1 component subunit beta: Saut_0484, Saut_0558.
3. [Dihydrolipoyllysine-residue acetyltransferase] S-acetyldihydrolipoyllysine => Acetyl-CoA + Enzyme N6-(dihydrolipoyl)lysine. Acetyl-CoA + Enzyme N6-(dihydrolipoyl)lysine <=> CoA + [Dihydrolipoyllysine-residue acetyltransferase] S-acetyldihydrolipoyllysine (R02569, EC 2.3.1.12). Catalysed by pyruvate dehydrogenase E2 component (dihydrolipoyllysine-residue acetyltransferase): Saut_0485, Saut_0559.
Alternative to steps 1-3: Pyruvate <=> Acetyl-CoA. Pyruvate + CoA + NAD+ <=> Acetyl-CoA + CO2 + NADH + H+ (R00209, EC 1.2.1.104). Catalysed by pyruvate dehydrogenase E1 component subunit alpha: Saut_0483, Saut_0557; pyruvate dehydrogenase E1 component subunit beta: Saut_0484, Saut_0558; dihydrolipoyl dehydrogenase: Saut_0486, Saut_0554; pyruvate dehydrogenase E2 component (dihydrolipoyllysine-residue acetyltransferase): Saut_0485, Saut_0559. Alternatively: Reaction R01196 (Saut_1940, Saut_1939, Saut_1941, Saut_1119, Saut_1120), as in step 1 of module M00173. Alternatively: Reaction R10866 (Saut_1939, Saut_1942, Saut_1941), as in step 1 of module M00173.
4. Enzyme N6-(dihydrolipoyl)lysine <=> Enzyme N6-(lipoyl)lysine. Enzyme N6-(dihydrolipoyl)lysine + NAD+ <=> Enzyme N6-(lipoyl)lysine + NADH + H+ (R07618, EC 1.8.1.4). Catalysed by dihydrolipoyl dehydrogenase: Saut_0486, Saut_0554.

[dTDP-L-Rha biosynthesis, Glc-1P => dTDP-L-Rha (module M00793, complete in this genome)]
1. D-Glucose 1-phosphate <=> dTDP-glucose. dTTP + D-Glucose 1-phosphate <=> Diphosphate + dTDP-glucose (R02328, EC 2.7.7.24). Catalysed by glucose-1-phosphate thymidylyltransferase: Saut_0257.
2. dTDP-glucose <=> dTDP-4-oxo-6-deoxy-D-glucose. dTDP-glucose <=> dTDP-4-oxo-6-deoxy-D-glucose + H2O (R06513, EC 4.2.1.46). Catalysed by dTDP-glucose 4,6-dehydratase: Saut_0260.
3. dTDP-4-oxo-6-deoxy-D-glucose <=> dTDP-4-dehydro-beta-L-rhamnose (R06514, EC 5.1.3.13). Catalysed by dTDP-4-dehydrorhamnose 3,5-epimerase: Saut_0258.
4. dTDP-4-dehydro-beta-L-rhamnose <=> dTDP-L-rhamnose. dTDP-L-rhamnose + NADP+ <=> dTDP-4-dehydro-beta-L-rhamnose + NADPH + H+ (R02777, EC 1.1.1.133). Catalysed by dTDP-4-dehydrorhamnose reductase: Saut_0259, Saut_1490.

[GDP-L-Col biosynthesis, GDP-Man => GDP-L-Col (module M01017, complete in this genome)]
1. GDP-mannose <=> GDP-4-dehydro-6-deoxy-D-mannose. GDP-mannose <=> GDP-4-dehydro-6-deoxy-D-mannose + H2O (R00888, EC 4.2.1.47). Catalysed by GDPmannose 4,6-dehydratase: Saut_1508.
2. GDP-4-dehydro-6-deoxy-D-mannose <=> GDP-4-dehydro-3,6-dideoxy-alpha-D-mannose. GDP-4-dehydro-6-deoxy-D-mannose + L-Glutamate <=> GDP-4-dehydro-3,6-dideoxy-alpha-D-mannose + 2-Oxoglutarate + Ammonia (R11409, EC 4.2.1.168). Catalysed by GDP-4-dehydro-6-deoxy-alpha-D-mannose 3-dehydratase: Saut_1506.
3. GDP-4-dehydro-3,6-dideoxy-alpha-D-mannose <=> GDP-beta-L-colitose. GDP-beta-L-colitose + NAD+ <=> GDP-4-dehydro-3,6-dideoxy-alpha-D-mannose + NADH + H+ (R10420, EC 1.1.1.356). Catalysed by GDP-L-colitose synthase: Saut_1507. Alternatively: GDP-beta-L-colitose + NADP+ <=> GDP-4-dehydro-3,6-dideoxy-alpha-D-mannose + NADPH + H+ (R10421, EC 1.1.1.356). Catalysed by GDP-L-colitose synthase: Saut_1507.

[Proline biosynthesis, glutamate => proline (module M00015, complete in this genome)]
1. L-Glutamate <=> L-Glutamyl 5-phosphate. ATP + L-Glutamate <=> ADP + L-Glutamyl 5-phosphate (R00239, EC 2.7.2.11). Catalysed by glutamate 5-kinase: Saut_0766.
2. L-Glutamyl 5-phosphate <=> L-Glutamate 5-semialdehyde. L-Glutamate 5-semialdehyde + Orthophosphate + NADP+ <=> L-Glutamyl 5-phosphate + NADPH + H+ (R03313, EC 1.2.1.41). Catalysed by glutamate-5-semialdehyde dehydrogenase: Saut_0817.
3. L-Glutamate 5-semialdehyde <=> (S)-1-Pyrroline-5-carboxylate. L-Glutamate 5-semialdehyde <=> (S)-1-Pyrroline-5-carboxylate + H2O (R03314). Non-enzymatic.
4. (S)-1-Pyrroline-5-carboxylate <=> L-Proline. L-Proline + NADP+ <=> (S)-1-Pyrroline-5-carboxylate + NADPH + H+ (R01251, EC 1.5.1.2). Catalysed by pyrroline-5-carboxylate reductase: Saut_0816.

[Phosphatidylethanolamine (PE) biosynthesis, PA => PS => PE (module M00093, complete in this genome)]
1. Phosphatidate <=> CDP-diacylglycerol. CTP + Phosphatidate <=> Diphosphate + CDP-diacylglycerol (R01799, EC 2.7.7.41). Catalysed by phosphatidate cytidylyltransferase: Saut_0098.
2. CDP-diacylglycerol <=> Phosphatidylserine. CDP-diacylglycerol + L-Serine <=> CMP + Phosphatidylserine (R01800, EC 2.7.8.8). Catalysed by CDP-diacylglycerol---serine O-phosphatidyltransferase: Saut_0522, Saut_1160.
3. Phosphatidylserine <=> Phosphatidylethanolamine. Phosphatidylserine <=> Phosphatidylethanolamine + CO2 (R02055, EC 4.1.1.65). Catalysed by phosphatidylserine decarboxylase: Saut_1252, Saut_1730.

[Arginine biosynthesis, ornithine => arginine (module M00844, complete in this genome)]
1. Carbamoyl phosphate + L-Ornithine <=> L-Citrulline. Carbamoyl phosphate + L-Ornithine <=> Orthophosphate + L-Citrulline (R01398, EC 2.1.3.3). Catalysed by ornithine carbamoyltransferase: Saut_0354.
2. L-Citrulline + L-Aspartate <=> N-(L-Arginino)succinate. ATP + L-Citrulline + L-Aspartate <=> AMP + Diphosphate + N-(L-Arginino)succinate (R01954, EC 6.3.4.5). Catalysed by argininosuccinate synthase: Saut_0878.
3. N-(L-Arginino)succinate <=> L-Arginine + Fumarate. N-(L-Arginino)succinate <=> Fumarate + L-Arginine (R01086, EC 4.3.2.1). Catalysed by argininosuccinate lyase: Saut_0912.

[Cysteine biosynthesis, serine => cysteine (module M00021, complete in this genome)]
1. L-Serine <=> O-Acetyl-L-serine. L-Serine + Acetyl-CoA <=> O-Acetyl-L-serine + CoA (R00586, EC 2.3.1.30). Catalysed by serine O-acetyltransferase: Saut_1096.
2. O-Acetyl-L-serine + Hydrogen sulfide <=> L-Cysteine. O-Acetyl-L-serine + Hydrogen sulfide <=> L-Cysteine + Acetate (R00897, EC 2.5.1.47). Catalysed by cysteine synthase: Saut_1775.

[Phosphate acetyltransferase-acetate kinase pathway, acetyl-CoA => acetate (module M00579, complete in this genome)]
1. Acetyl-CoA <=> Acetyl phosphate. Acetyl-CoA + Orthophosphate <=> CoA + Acetyl phosphate (R00230, EC 2.3.1.8). Catalysed by phosphate acetyltransferase: Saut_0643.
2. Acetyl phosphate <=> Acetate. ATP + Acetate <=> ADP + Acetyl phosphate (R00315, EC 2.7.2.1). Catalysed by acetate kinase: Saut_0644.

[Citrate cycle (TCA cycle, Krebs cycle) (module M00009, partly present)]
1. Acetyl-CoA + Oxaloacetate <=> Citrate. Reaction R00351. No gene is listed for this step.
2. Citrate <=> Isocitrate. Reaction R01325 (Saut_1107), as in step 11 of module M00173. Then: Reaction R01900 (Saut_1107), as in step 10 of module M00173. Alternatively: Citrate <=> Isocitrate (R01324, EC 4.2.1.3). Catalysed by aconitate hydratase 2 / 2-methylisocitrate dehydratase: Saut_1107.
3. Isocitrate <=> 2-Oxoglutarate. Isocitrate + NADP+ <=> Oxalosuccinate + NADPH + H+ (R01899, EC 1.1.1.42). Catalysed by isocitrate dehydrogenase: Saut_1113. Then: Oxalosuccinate <=> 2-Oxoglutarate + CO2 (R00268, EC 1.1.1.42). Catalysed by isocitrate dehydrogenase: Saut_1113. Alternatively: Reaction R00267 (Saut_1113), as in step 9 of module M00173.
4. 2-Oxoglutarate + Enzyme N6-(lipoyl)lysine => [Dihydrolipoyllysine-residue succinyltransferase] S-succinyldihydrolipoyllysine. Reaction R00621 then R03316 or R01700. No gene is listed for this step.
5. [Dihydrolipoyllysine-residue succinyltransferase] S-succinyldihydrolipoyllysine => Succinyl-CoA + Enzyme N6-(dihydrolipoyl)lysine. Reaction R02570. No gene is listed for this step.
6. Enzyme N6-(dihydrolipoyl)lysine <=> Enzyme N6-(lipoyl)lysine. Reaction R07618 (Saut_0486, Saut_0554), as in step 4 of module M00307.
Alternative to steps 4-5: 2-Oxoglutarate <=> Succinyl-CoA. Reaction R01197 (Saut_1119, Saut_1120, Saut_1118, Saut_1121), as in step 8 of module M00173.
7. Succinyl-CoA <=> Succinate. Reaction R00405 (Saut_1117, Saut_1116), as in step 7 of module M00173.
8. Succinate <=> Fumarate. Reaction R02164 (Saut_1256, Saut_1257, Saut_1258), as in step 6 of module M00173.
9. Fumarate <=> (S)-Malate. Reaction R01082 (Saut_1115), as in step 5 of module M00173.
10. (S)-Malate <=> Oxaloacetate. Reaction R00342 (Saut_1114), as in step 4 of module M00173.

[De novo purine biosynthesis, PRPP + glutamine => IMP (module M00048, partly present)]
1. 5-Phospho-alpha-D-ribose 1-diphosphate + L-Glutamine <=> 5-Phosphoribosylamine. 5-Phosphoribosylamine + Diphosphate + L-Glutamate <=> L-Glutamine + 5-Phospho-alpha-D-ribose 1-diphosphate + H2O (R01072, EC 2.4.2.14). Catalysed by amidophosphoribosyltransferase: Saut_1856.
2. 5-Phosphoribosylamine <=> 5'-Phosphoribosylglycinamide. ATP + 5-Phosphoribosylamine + Glycine <=> ADP + Orthophosphate + 5'-Phosphoribosylglycinamide (R04144, EC 6.3.4.13). Catalysed by phosphoribosylamine---glycine ligase: Saut_1784.
3. 5'-Phosphoribosylglycinamide <=> 5'-Phosphoribosyl-N-formylglycinamide. 10-Formyltetrahydrofolate + 5'-Phosphoribosylglycinamide <=> Tetrahydrofolate + 5'-Phosphoribosyl-N-formylglycinamide (R04325, EC 2.1.2.2). Catalysed by phosphoribosylglycinamide formyltransferase 1: Saut_0563. Alternatively: Formate + ATP + 5'-Phosphoribosylglycinamide <=> ADP + Orthophosphate + 5'-Phosphoribosyl-N-formylglycinamide (R06974, EC 6.3.1.21). Catalysed by phosphoribosylglycinamide formyltransferase 2: Saut_0044.
4. 5'-Phosphoribosyl-N-formylglycinamide <=> 2-(Formamido)-N1-(5'-phosphoribosyl)acetamidine. ATP + 5'-Phosphoribosyl-N-formylglycinamide + L-Glutamine + H2O <=> ADP + Orthophosphate + 2-(Formamido)-N1-(5'-phosphoribosyl)acetamidine + L-Glutamate (R04463, EC 6.3.5.3). Catalysed by phosphoribosylformylglycinamidine synthase subunit PurS: Saut_1630; phosphoribosylformylglycinamidine synthase subunit PurQ / glutaminase: Saut_1631; phosphoribosylformylglycinamidine synthase subunit PurL: Saut_1599.
5. 2-(Formamido)-N1-(5'-phosphoribosyl)acetamidine <=> Aminoimidazole ribotide. ATP + 2-(Formamido)-N1-(5'-phosphoribosyl)acetamidine <=> ADP + Orthophosphate + Aminoimidazole ribotide (R04208, EC 6.3.3.1). Catalysed by phosphoribosylformylglycinamidine cyclo-ligase: Saut_2128.
6. Aminoimidazole ribotide <=> 5-Carboxyamino-1-(5-phospho-D-ribosyl)imidazole. Reaction R07404. No gene is listed for this step.
7. 5-Carboxyamino-1-(5-phospho-D-ribosyl)imidazole <=> 1-(5-Phospho-D-ribosyl)-5-amino-4-imidazolecarboxylate (R07405, EC 5.4.99.18). Catalysed by 5-(carboxyamino)imidazole ribonucleotide mutase: Saut_1808.
8. 1-(5-Phospho-D-ribosyl)-5-amino-4-imidazolecarboxylate <=> 1-(5'-Phosphoribosyl)-5-amino-4-(N-succinocarboxamide)-imidazole. ATP + 1-(5-Phospho-D-ribosyl)-5-amino-4-imidazolecarboxylate + L-Aspartate <=> ADP + Orthophosphate + 1-(5'-Phosphoribosyl)-5-amino-4-(N-succinocarboxamide)-imidazole (R04591, EC 6.3.2.6). Catalysed by phosphoribosylaminoimidazole-succinocarboxamide synthase: Saut_1629.
9. 1-(5'-Phosphoribosyl)-5-amino-4-(N-succinocarboxamide)-imidazole <=> 1-(5'-Phosphoribosyl)-5-amino-4-imidazolecarboxamide. 1-(5'-Phosphoribosyl)-5-amino-4-(N-succinocarboxamide)-imidazole <=> Fumarate + 1-(5'-Phosphoribosyl)-5-amino-4-imidazolecarboxamide (R04559, EC 4.3.2.2). Catalysed by adenylosuccinate lyase: Saut_2156.
10. 1-(5'-Phosphoribosyl)-5-amino-4-imidazolecarboxamide <=> 1-(5'-Phosphoribosyl)-5-formamido-4-imidazolecarboxamide. 10-Formyltetrahydrofolate + 1-(5'-Phosphoribosyl)-5-amino-4-imidazolecarboxamide <=> Tetrahydrofolate + 1-(5'-Phosphoribosyl)-5-formamido-4-imidazolecarboxamide (R04560, EC 2.1.2.3). Catalysed by phosphoribosylaminoimidazolecarboxamide formyltransferase / IMP cyclohydrolase: IMP cyclohydrolase (Saut_1596).
11. 1-(5'-Phosphoribosyl)-5-formamido-4-imidazolecarboxamide <=> IMP. IMP + H2O <=> 1-(5'-Phosphoribosyl)-5-formamido-4-imidazolecarboxamide (R01127, EC 3.5.4.10). Catalysed by phosphoribosylaminoimidazolecarboxamide formyltransferase / IMP cyclohydrolase: IMP cyclohydrolase.

[Tetrahydrofolate biosynthesis, GTP => THF (module M00126, partly present)]
1. GTP <=> Formamidopyrimidine nucleoside triphosphate. Reaction R00428 (Saut_2146, Saut_1764), as in step 1 of module M00988.
2. Formamidopyrimidine nucleoside triphosphate <=> 2,5-Diaminopyrimidine nucleoside triphosphate. Reaction R05046 (Saut_2146, Saut_1764), as in step 2 of module M00988.
3. 2,5-Diaminopyrimidine nucleoside triphosphate <=> 2,5-Diamino-6-(5'-triphosphoryl-3',4'-trihydroxy-2'-oxopentyl)-amino-4-oxopyrimidine. Reaction R05048 (Saut_2146, Saut_1764), as in step 3 of module M00988.
4. 2,5-Diamino-6-(5'-triphosphoryl-3',4'-trihydroxy-2'-oxopentyl)-amino-4-oxopyrimidine <=> 7,8-Dihydroneopterin 3'-triphosphate. Reaction R04639 (Saut_2146, Saut_1764), as in step 4 of module M00988.
5. 7,8-Dihydroneopterin 3'-triphosphate <=> Dihydroneopterin phosphate. Reaction R04638. No gene is listed for this step.
6. Dihydroneopterin phosphate <=> 7,8-Dihydroneopterin. Reaction R04621. No gene is listed for this step.
7. 7,8-Dihydroneopterin <=> 6-(Hydroxymethyl)-7,8-dihydropterin. 7,8-Dihydroneopterin <=> Glycolaldehyde + 6-(Hydroxymethyl)-7,8-dihydropterin (R03504, EC 4.1.2.25). Catalysed by 7,8-dihydroneopterin aldolase/epimerase/oxygenase: Saut_0691.
8. 6-(Hydroxymethyl)-7,8-dihydropterin <=> 6-Hydroxymethyl-7,8-dihydropterin diphosphate. ATP + 6-(Hydroxymethyl)-7,8-dihydropterin <=> AMP + 6-Hydroxymethyl-7,8-dihydropterin diphosphate (R03503, EC 2.7.6.3). Catalysed by 2-amino-4-hydroxy-6-hydroxymethyldihydropteridine diphosphokinase: Saut_0712.
9. From the product of step 7: 6-(Hydroxymethyl)-7,8-dihydropterin <=> Dihydropteroate. 6-(Hydroxymethyl)-7,8-dihydropterin + 4-Aminobenzoate <=> Dihydropteroate + H2O (R03066, EC 2.5.1.15). Catalysed by dihydropteroate synthase: Saut_1699.
10. From the product of step 8: 6-Hydroxymethyl-7,8-dihydropterin diphosphate <=> Dihydropteroate. 6-Hydroxymethyl-7,8-dihydropterin diphosphate + 4-Aminobenzoate <=> Diphosphate + Dihydropteroate (R03067, EC 2.5.1.15). Catalysed by dihydropteroate synthase: Saut_1699.
11. Dihydropteroate <=> Dihydrofolate. ATP + Dihydropteroate + L-Glutamate <=> ADP + Orthophosphate + Dihydrofolate (R02237, EC 6.3.2.12, 6.3.2.17). Catalysed by dihydrofolate synthase / folylpolyglutamate synthase: Saut_0590.
12. Dihydrofolate <=> Tetrahydrofolate. Reaction R00936 or R00939. No gene is listed for this step.
